One subsystem of AGORA2 Streptococcus mutans N3209, a genome-scale metabolic model of Streptococcus mutans N3209, version 2.01: 5 reactions and 3 genes.

reaction | equation | compartment | EC | gene rule | PMID
GD1b synthase | CMP-N-acetyl-beta-neuraminate(2-) + ganglioside GM1 <=> CMP + GD1b + proton | cytosol | - | SMU75_RS04800 | -
GD2 synthase | N-Acetyl-D-galactosaminyl-1,4-beta-N-acetylneuraminyl-2,3-alpha-D- galactosyl-1,4-beta-D-glucosylceramide + CMP-N-acetyl-beta-neuraminate(2-) <=> CMP + GD2 + proton | cytosol | - | SMU75_RS04800 | -
GQ1 synthase | CMP-N-acetyl-beta-neuraminate(2-) + GT1a <=> CMP + GQ1 + proton | cytosol | - | SMU75_RS04800 | -
GT1b synthase | CMP-N-acetyl-beta-neuraminate(2-) + N-acetylneuraminosyl-D-galactosyl-N-acetyl-D-galactosaminyl-(N-acetylneuraminosyl)-D-galactosyl-D-glucosylceramide dianion <=> CMP + GT1b + proton | cytosol | - | SMU75_RS04800 | -
Sialidase, Cytosol (Neu2) | GT1b + Water => N-acetylneuraminate + GD1b | cytosol | - | SMU75_RS0109415 or SMU75_RS0109410 | -

Subsystem: O-glycan degradation